# Metabolic pathways - Desmodus rotundus (common vampire bat) (part 2 of 15)
KEGG pathway dro01100
Organism: Desmodus rotundus (common vampire bat) (Eukaryotes > Animals > Mammals > Chiroptera)
Derived from the reference map by orthology, which does not show that the pathway is active here.

[Cholesterol biosynthesis, FPP => cholesterol (module M00101, complete in this genome)]
Step 15: Lathosterol <=> 7-Dehydrocholesterol. Lathosterol + 2 Ferrocytochrome b5 + Oxygen + 2 H+ <=> 7-Dehydrocholesterol + 2 Ferricytochrome b5 + 2 H2O (R07215, EC 1.14.19.20). Catalysed by Delta7-sterol 5-desaturase: 112301615, SC5D (112301887).
Step 16: 7-Dehydrocholesterol <=> Cholesterol. Cholesterol + NAD+ <=> 7-Dehydrocholesterol + NADH + H+ (R01451, EC 1.3.1.21). Catalysed by 7-dehydrocholesterol reductase: DHCR7 (112317115). Alternatively: Cholesterol + NADP+ <=> 7-Dehydrocholesterol + NADPH + H+ (R01456, EC 1.3.1.21). Catalysed by 7-dehydrocholesterol reductase: DHCR7.

[N-glycan precursor biosynthesis (module M00055, complete in this genome)]
Step 1: Dolichyl phosphate <=> N-Acetyl-D-glucosaminyldiphosphodolichol. UDP-N-acetyl-alpha-D-glucosamine + Dolichyl phosphate <=> UMP + N-Acetyl-D-glucosaminyldiphosphodolichol (R05969, EC 2.7.8.15). Catalysed by UDP-N-acetylglucosamine--dolichyl-phosphate N-acetylglucosaminephosphotransferase: DPAGT1 (112314388).
Step 2: N-Acetyl-D-glucosaminyldiphosphodolichol <=> N,N'-Chitobiosyldiphosphodolichol. UDP-N-acetyl-D-glucosamine + N-Acetyl-D-glucosaminyldiphosphodolichol <=> UDP + N,N'-Chitobiosyldiphosphodolichol (R05970, EC 2.4.1.141). Catalysed by beta-1,4-N-acetylglucosaminyltransferase: ALG13 (112303548), 112314765; beta-1,4-N-acetylglucosaminyltransferase: ALG14 (112314071).
Step 3: N,N'-Chitobiosyldiphosphodolichol <=> (GlcNAc)2 (Man)1 (PP-Dol)1. GDP-D-mannose + N,N'-Chitobiosyldiphosphodolichol <=> GDP + G00003 (R05972, EC 2.4.1.142). Catalysed by beta-1,4-mannosyltransferase: ALG1 (112298385).
Step 4: (GlcNAc)2 (Man)1 (PP-Dol)1 <=> (GlcNAc)2 (Man)2 (PP-Dol)1. GDP-D-mannose + G00003 <=> GDP + G00004 (R05973, EC 2.4.1.132). Catalysed by alpha-1,3/alpha-1,6-mannosyltransferase: ALG2 (112304450).
Step 5: (GlcNAc)2 (Man)2 (PP-Dol)1 <=> (GlcNAc)2 (Man)3 (PP-Dol)1. GDP-D-mannose + G00004 <=> GDP + G00005 (R06238, EC 2.4.1.257). Catalysed by alpha-1,3/alpha-1,6-mannosyltransferase: ALG2.
Step 6: (GlcNAc)2 (Man)3 (PP-Dol)1 <=> (GlcNAc)2 (Man)4 (PP-Dol)1. G00005 + GDP-D-mannose <=> G10526 + GDP (R06127, EC 2.4.1.131). Catalysed by alpha-1,2-mannosyltransferase: ALG11 (112312208).
Step 7: (GlcNAc)2 (Man)4 (PP-Dol)1 <=> (GlcNAc)2 (Man)5 (PP-Dol)1. G10526 + GDP-D-mannose <=> G00006 + GDP (R06128, EC 2.4.1.131). Catalysed by alpha-1,2-mannosyltransferase: ALG11.
Step 8: (GlcNAc)2 (Man)5 (PP-Dol)1 <=> (GlcNAc)2 (Man)6 (PP-Dol)1. Dolichyl phosphate D-mannose + G00006 <=> Dolichyl phosphate + G10595 (R06258, EC 2.4.1.258). Catalysed by alpha-1,3-mannosyltransferase: ALG3 (112305128).
Step 9: (GlcNAc)2 (Man)6 (PP-Dol)1 <=> (GlcNAc)2 (Man)7 (PP-Dol)1. Dolichyl phosphate D-mannose + G10595 <=> Dolichyl phosphate + G10596 (R06259, EC 2.4.1.259). Catalysed by alpha-1,2-mannosyltransferase: ALG9 (112314354).
Step 10: (GlcNAc)2 (Man)7 (PP-Dol)1 <=> (GlcNAc)2 (Man)8 (PP-Dol)1. Dolichyl phosphate D-mannose + G10596 <=> Dolichyl phosphate + G10597 (R06260, EC 2.4.1.260). Catalysed by alpha-1,6-mannosyltransferase: ALG12 (112321642).
Step 11: (GlcNAc)2 (Man)8 (PP-Dol)1 <=> (GlcNAc)2 (Man)9 (PP-Dol)1. Dolichyl phosphate D-mannose + G10597 <=> Dolichyl phosphate + G00007 (R06261, EC 2.4.1.261). Catalysed by alpha-1,2-mannosyltransferase: ALG9.
Step 12: From the substrate of step 1: Dolichyl phosphate <=> Dolichyl beta-D-glucosyl phosphate. UDP-glucose + Dolichyl phosphate <=> UDP + Dolichyl beta-D-glucosyl phosphate (R01005, EC 2.4.1.117). Catalysed by dolichyl-phosphate beta-glucosyltransferase: ALG5 (112311825).
Step 13: Dolichyl beta-D-glucosyl phosphate + (GlcNAc)2 (Man)9 (PP-Dol)1 <=> (Glc)1 (GlcNAc)2 (Man)9 (PP-Dol)1. Dolichyl D-glucosyl phosphate + G00007 <=> Dolichyl phosphate + G10598 (R06262, EC 2.4.1.267). Catalysed by alpha-1,3-glucosyltransferase: ALG6 (112309365).
Step 14: (Glc)1 (GlcNAc)2 (Man)9 (PP-Dol)1 <=> (Glc)2 (GlcNAc)2 (Man)9 (PP-Dol)1. Dolichyl D-glucosyl phosphate + G10598 <=> Dolichyl phosphate + G10599 (R06263, EC 2.4.1.265). Catalysed by alpha-1,3-glucosyltransferase: ALG8 (112316014).
Step 15: (Glc)2 (GlcNAc)2 (Man)9 (PP-Dol)1 <=> (Glc)3 (GlcNAc)2 (Man)9 (PP-Dol)1. Dolichyl D-glucosyl phosphate + G10599 <=> Dolichyl phosphate + G00008 (R06264, EC 2.4.1.256). Catalysed by alpha-1,2-glucosyltransferase: ALG10 (112318398).

[Citrate cycle (TCA cycle, Krebs cycle) (module M00009, complete in this genome)]
Step 1: Acetyl-CoA + Oxaloacetate <=> Citrate. Citrate + CoA <=> Acetyl-CoA + H2O + Oxaloacetate (R00351, EC 2.3.3.1). Catalysed by citrate synthase: CS (112319041).
Step 2: Citrate <=> Isocitrate. Citrate <=> cis-Aconitate + H2O (R01325, EC 4.2.1.3). Catalysed by aconitate hydratase: ACO1 (112302735), ACO2 (112321630). Then: Isocitrate <=> cis-Aconitate + H2O (R01900, EC 4.2.1.3). Catalysed by aconitate hydratase: ACO1, ACO2. Alternatively: Citrate <=> Isocitrate (R01324, EC 4.2.1.3). Catalysed by aconitate hydratase: ACO1, ACO2.
Step 3: Isocitrate <=> 2-Oxoglutarate. Isocitrate + NADP+ <=> Oxalosuccinate + NADPH + H+ (R01899, EC 1.1.1.42). Catalysed by isocitrate dehydrogenase: IDH2 (112306006), IDH1 (112307833). Then: Oxalosuccinate <=> 2-Oxoglutarate + CO2 (R00268, EC 1.1.1.42). Catalysed by isocitrate dehydrogenase: IDH2, IDH1. Alternatively: Isocitrate + NADP+ <=> 2-Oxoglutarate + CO2 + NADPH + H+ (R00267, EC 1.1.1.42). Catalysed by isocitrate dehydrogenase: IDH2, IDH1. Alternatively: Isocitrate + NAD+ <=> 2-Oxoglutarate + CO2 + NADH + H+ (R00709, EC 1.1.1.41). Catalysed by isocitrate dehydrogenase (NAD+): IDH3G (112296332), IDH3B (112303854), IDH3A (112306004).
Step 4: 2-Oxoglutarate + Enzyme N6-(lipoyl)lysine => [Dihydrolipoyllysine-residue succinyltransferase] S-succinyldihydrolipoyllysine. 2-Oxoglutarate + Thiamin diphosphate <=> 3-Carboxy-1-hydroxypropyl-ThPP + CO2 (R00621, EC 1.2.4.2). Catalysed by 2-oxoglutarate dehydrogenase E1 component: OGDHL (112305488), OGDH (112306858). Then: 3-Carboxy-1-hydroxypropyl-ThPP + Enzyme N6-(lipoyl)lysine <=> [Dihydrolipoyllysine-residue succinyltransferase] S-succinyldihydrolipoyllysine + Thiamin diphosphate (R03316, EC 1.2.4.2). Catalysed by 2-oxoglutarate dehydrogenase E1 component: OGDHL, OGDH. Alternatively: 2-Oxoglutarate + Enzyme N6-(lipoyl)lysine <=> [Dihydrolipoyllysine-residue succinyltransferase] S-succinyldihydrolipoyllysine + CO2 (R01700, EC 1.2.4.2). Catalysed by 2-oxoglutarate dehydrogenase E1 component: OGDHL, OGDH.
Step 5: [Dihydrolipoyllysine-residue succinyltransferase] S-succinyldihydrolipoyllysine => Succinyl-CoA + Enzyme N6-(dihydrolipoyl)lysine. Succinyl-CoA + Enzyme N6-(dihydrolipoyl)lysine <=> CoA + [Dihydrolipoyllysine-residue succinyltransferase] S-succinyldihydrolipoyllysine (R02570, EC 2.3.1.61). Catalysed by 2-oxoglutarate dehydrogenase E2 component (dihydrolipoamide succinyltransferase): DLST (112311344).
Step 6: Enzyme N6-(dihydrolipoyl)lysine <=> Enzyme N6-(lipoyl)lysine. Enzyme N6-(dihydrolipoyl)lysine + NAD+ <=> Enzyme N6-(lipoyl)lysine + NADH + H+ (R07618, EC 1.8.1.4). Catalysed by dihydrolipoyl dehydrogenase: DLD (112302966).
Step 7: Succinyl-CoA <=> Succinate. GTP + Succinate + CoA <=> GDP + Orthophosphate + Succinyl-CoA (R00432, EC 6.2.1.4). Catalysed by succinyl-CoA synthetase alpha subunit: SUCLG1 (112303026); succinyl-CoA synthetase beta subunit: SUCLG2 (112301211), SUCLA2 (112312042). Alternatively: ITP + Succinate + CoA <=> IDP + Orthophosphate + Succinyl-CoA (R00727, EC 6.2.1.4). Catalysed by succinyl-CoA synthetase alpha subunit: SUCLG1; succinyl-CoA synthetase beta subunit: SUCLG2, SUCLA2.
Step 8: Succinate <=> Fumarate. Quinone + Succinate <=> Hydroquinone + Fumarate (R02164, EC 1.3.5.1). Catalysed by succinate dehydrogenase (ubiquinone) flavoprotein subunit: SDHA (112321014); succinate dehydrogenase (ubiquinone) iron-sulfur subunit: SDHB (112299141); succinate dehydrogenase (ubiquinone) cytochrome b560 subunit: SDHC (112298888); succinate dehydrogenase (ubiquinone) membrane anchor subunit: SDHD (112314355), 112319551.
Step 9: Fumarate <=> (S)-Malate. (S)-Malate <=> Fumarate + H2O (R01082, EC 4.2.1.2). Catalysed by fumarate hydratase, class II: FH (112318845).
Step 10: (S)-Malate <=> Oxaloacetate. (S)-Malate + NAD+ <=> Oxaloacetate + NADH + H+ (R00342, EC 1.1.1.37). Catalysed by malate dehydrogenase: MDH1 (112297883); malate dehydrogenase: MDH2 (112314910).

[Pentose phosphate pathway (Pentose phosphate cycle) (module M00004, complete in this genome)]
Step 1: beta-D-Glucose 6-phosphate <=> D-Glucono-1,5-lactone 6-phosphate. beta-D-Glucose 6-phosphate + NADP+ <=> D-Glucono-1,5-lactone 6-phosphate + NADPH + H+ (R02736, EC 1.1.1.363, 1.1.1.49). Catalysed by glucose-6-phosphate 1-dehydrogenase: G6PD (112296260); hexose-6-phosphate dehydrogenase: H6PD (112299077). Alternatively: beta-D-Glucose 6-phosphate + NAD+ <=> D-Glucono-1,5-lactone 6-phosphate + NADH + H+ (R10907, EC 1.1.1.363). Catalysed by glucose-6-phosphate 1-dehydrogenase: G6PD.
Step 2: D-Glucono-1,5-lactone 6-phosphate <=> 6-Phospho-D-gluconate. D-Glucono-1,5-lactone 6-phosphate + H2O <=> 6-Phospho-D-gluconate (R02035, EC 3.1.1.31). Catalysed by 6-phosphogluconolactonase: PGLS (112305174); hexose-6-phosphate dehydrogenase: H6PD.
Step 3: 6-Phospho-D-gluconate <=> D-Ribulose 5-phosphate. 6-Phospho-D-gluconate + NADP+ <=> D-Ribulose 5-phosphate + CO2 + NADPH + H+ (R01528, EC 1.1.1.44). Catalysed by 6-phosphogluconate dehydrogenase: PGD (112299093). Alternatively: 6-Phospho-D-gluconate + NAD+ <=> D-Ribulose 5-phosphate + CO2 + NADH + H+ (R10221, EC 1.1.1.343). Catalysed by 6-phosphogluconate dehydrogenase: PGD.
Step 4: D-Ribulose 5-phosphate <=> D-Xylulose 5-phosphate (R01529, EC 5.1.3.1). Catalysed by ribulose-phosphate 3-epimerase: RPE (112307718).
Step 5: From the product of step 3: D-Ribulose 5-phosphate <=> D-Ribose 5-phosphate. D-Ribose 5-phosphate <=> D-Ribulose 5-phosphate (R01056, EC 5.3.1.6). Catalysed by ribose 5-phosphate isomerase A: RPIA (112297621).
Step 6: D-Ribose 5-phosphate + D-Xylulose 5-phosphate <=> Sedoheptulose 7-phosphate + D-Glyceraldehyde 3-phosphate. Sedoheptulose 7-phosphate + D-Glyceraldehyde 3-phosphate <=> D-Ribose 5-phosphate + D-Xylulose 5-phosphate (R01641, EC 2.2.1.1). Catalysed by transketolase: TKTL1 (112296336), TKT (112301194), TKTL2 (112312672).
Step 7: Sedoheptulose 7-phosphate + D-Glyceraldehyde 3-phosphate <=> D-Erythrose 4-phosphate + D-Fructose 6-phosphate (R08575, EC 2.2.1.2). Catalysed by transaldolase: TALDO1 (112317190).
Step 8: D-Erythrose 4-phosphate + D-Xylulose 5-phosphate <=> D-Fructose 6-phosphate + D-Glyceraldehyde 3-phosphate. D-Fructose 6-phosphate + D-Glyceraldehyde 3-phosphate <=> D-Erythrose 4-phosphate + D-Xylulose 5-phosphate (R01067, EC 2.2.1.1). Catalysed by transketolase: TKTL1, TKT, TKTL2.
Step 9: D-Fructose 6-phosphate <=> alpha-D-Glucose 6-phosphate. alpha-D-Glucose 6-phosphate <=> D-Fructose 6-phosphate (R13199, EC 5.3.1.9). Catalysed by glucose-6-phosphate isomerase: GPI (112320067).
Step 10: alpha-D-Glucose 6-phosphate <=> beta-D-Glucose 6-phosphate (R02739, EC 5.3.1.9). Catalysed by glucose-6-phosphate isomerase: GPI.

[Glycolysis (Embden-Meyerhof pathway), glucose => pyruvate (module M00001, complete in this genome)]
Step 1: alpha-D-Glucose <=> alpha-D-Glucose 6-phosphate. ATP + alpha-D-Glucose <=> ADP + alpha-D-Glucose 6-phosphate (R01786, EC 2.7.1.1, 2.7.1.2). Catalysed by hexokinase: HK2 (112302963), HK1 (112305499), HKDC1 (112305506), HK3 (112320357); glucokinase: GCK (112306978). Alternatively: alpha-D-Glucose + ADP <=> alpha-D-Glucose 6-phosphate + AMP (R09085, EC 2.7.1.147). Catalysed by ADP-dependent glucokinase: ADPGK (112301941).
Step 2: alpha-D-Glucose 6-phosphate <=> D-Fructose 6-phosphate. Reaction R13199 (GPI), as in step 9 of module M00004.
Step 3: D-Fructose 6-phosphate <=> D-Fructose 1,6-bisphosphate. ATP + D-Fructose 6-phosphate <=> ADP + D-Fructose 1,6-bisphosphate (R00756, EC 2.7.1.11). Catalysed by 6-phosphofructokinase 1: PFKL (112304363), PFKM (112318282), PFKP (112323052).
Step 4: D-Fructose 1,6-bisphosphate <=> Glycerone phosphate + D-Glyceraldehyde 3-phosphate (R01068, EC 4.1.2.13). Catalysed by fructose-bisphosphate aldolase, class I: ALDOB (112304425), ALDOA (112304774), ALDOC (112308512).
Step 5: Glycerone phosphate <=> D-Glyceraldehyde 3-phosphate. D-Glyceraldehyde 3-phosphate <=> Glycerone phosphate (R01015, EC 5.3.1.1). Catalysed by triosephosphate isomerase (TIM): TPI1 (112321840).
Step 6: D-Glyceraldehyde 3-phosphate <=> 3-Phospho-D-glyceroyl phosphate. D-Glyceraldehyde 3-phosphate + Orthophosphate + NAD+ <=> 3-Phospho-D-glyceroyl phosphate + NADH + H+ (R01061, EC 1.2.1.12). Catalysed by glyceraldehyde 3-phosphate dehydrogenase (phosphorylating): 112300915, 112304834, 112304977, 112309911, 112313136, 112315864, 112316500, 112317239, 112318647, 112321514, GAPDH (112321904), 112322594, 112323174, 112323175; glyceraldehyde-3-phosphate dehydrogenase (phosphorylating), spermatogenic: GAPDHS (112320162).
Step 7: 3-Phospho-D-glyceroyl phosphate <=> 3-Phospho-D-glycerate. ATP + 3-Phospho-D-glycerate <=> ADP + 3-Phospho-D-glyceroyl phosphate (R01512, EC 2.7.2.3). Catalysed by phosphoglycerate kinase: PGK2 (112302134), PGK1 (112317953).
Step 8: 3-Phospho-D-glycerate <=> 2-Phospho-D-glycerate. 2-Phospho-D-glycerate <=> 3-Phospho-D-glycerate (R01518, EC 5.4.2.11). Catalysed by 2,3-bisphosphoglycerate-dependent phosphoglycerate mutase: PGAM2 (112306967), 112307079, PGAM1 (112307099); bisphosphoglycerate/phosphoglycerate mutase: BPGM (112299894).
Step 9: 2-Phospho-D-glycerate <=> Phosphoenolpyruvate. 2-Phospho-D-glycerate <=> Phosphoenolpyruvate + H2O (R00658, EC 4.2.1.11). Catalysed by enolase 1/2/3: ENO1 (112299074), ENO3 (112308591), ENO2 (112321917); enolase 4: ENO4 (112300444).
Step 10: Phosphoenolpyruvate <=> Pyruvate. ATP + Pyruvate <=> ADP + Phosphoenolpyruvate (R00200, EC 2.7.1.40). Catalysed by pyruvate kinase: PKM (112301834); pyruvate kinase isozymes R/L: PKLR (112315575).

[O-glycan biosynthesis, mannose type (core M3) (module M00872, complete in this genome)]
Step 1: Dolichyl phosphate D-mannose + [Protein]-L-serine <=> (Man)1 (Ser/Thr)1. Dolichyl phosphate D-mannose + [Protein]-L-serine <=> Dolichyl phosphate + G13027 (R07620, EC 2.4.1.109). Catalysed by dolichyl-phosphate-mannose-protein mannosyltransferase: POMT1 (112306335), POMT2 (112311310).
Step 2: (Man)1 (Ser/Thr)1 <=> (GlcNAc)1 (Man)1 (Ser/Thr)1. UDP-N-acetyl-D-glucosamine + G13027 <=> UDP + G13087 (R11407, EC 2.4.1.312). Catalysed by protein O-mannose beta-1,4-N-acetylglucosaminyltransferase: POMGNT2 (112309655).
Step 3: (GlcNAc)1 (Man)1 (Ser/Thr)1 <=> O-mannose core M3. G13087 + UDP-N-acetyl-D-galactosamine <=> O-mannose core M3 + UDP (R12292, EC 2.4.1.313). Catalysed by beta-1,3-N-acetylgalactosaminyltransferase 2: B3GALNT2 (112306100).
Step 4: O-mannose core M3 <=> Phospho-core M3. O-mannose core M3 + ATP <=> Phospho-core M3 + ADP (R12293, EC 2.7.1.183). Catalysed by glycoprotein-mannosyl O6-kinase: POMK (112321487).
Step 5: New starting compound: CTP + D-Ribitol 5-phosphate <=> CDP-ribitol. CTP + D-Ribitol 5-phosphate <=> Diphosphate + CDP-ribitol (R02921, EC 2.7.7.40). Catalysed by D-ribitol-5-phosphate cytidylyltransferase: CRPPA (112319864).
Step 6: CDP-ribitol + Phospho-core M3 <=> (GalNAc)1 (GlcNAc)1 (Man)1 (Rib-ol)1 (P)2 (Ser/Thr)1. Phospho-core M3 + CDP-ribitol <=> G13093 + CMP (R12294, EC 2.7.8.-). Catalysed by fukutin: FKTN (112304439).
Step 7: (GalNAc)1 (GlcNAc)1 (Man)1 (Rib-ol)1 (P)2 (Ser/Thr)1 <=> (GalNAc)1 (GlcNAc)1 (Man)1 (Rib-ol)2 (P)3 (Ser/Thr)1. G13093 + CDP-ribitol <=> G13094 + CMP (R12295, EC 2.7.8.-). Catalysed by fukutin-related protein: FKRP (112312945).
Step 8: (GalNAc)1 (GlcNAc)1 (Man)1 (Rib-ol)2 (P)3 (Ser/Thr)1 <=> (GalNAc)1 (GlcNAc)1 (Man)1 (Rib-ol)2 (Xyl)1 (P)3 (Ser/Thr)1. UDP-D-xylose + G13094 <=> UDP + G13095 (R12244, EC 2.4.2.61). Catalysed by alpha-dystroglycan beta1,4-xylosyltransferase: RXYLT1 (112319159).
Step 9: (GalNAc)1 (GlcNAc)1 (Man)1 (Rib-ol)2 (Xyl)1 (P)3 (Ser/Thr)1 <=> (GalNAc)1 (GlcA)1 (GlcNAc)1 (Man)1 (Rib-ol)2 (Xyl)1 (P)3 (Ser/Thr)1. G13095 + UDP-D-glucuronate <=> G13096 + UDP (R12296, EC 2.4.1.-). Catalysed by beta-1,4-glucuronyltransferase 1: B4GAT1 (112317315).
Step 10: (GalNAc)1 (GlcA)1 (GlcNAc)1 (Man)1 (Rib-ol)2 (Xyl)1 (P)3 (Ser/Thr)1 <=> (GalNAc)1 (GlcA)1 (GlcNAc)1 (Man)1 (Rib-ol)2 (Xyl)2 (P)3 (Ser/Thr)1. G13096 + UDP-D-xylose <=> G13097 + UDP (R12297, EC 2.4.2.-). Catalysed by glycosyltransferase-like protein LARGE: LARGE2 (112303177), LARGE1 (112321685).
Step 11: (GalNAc)1 (GlcA)1 (GlcNAc)1 (Man)1 (Rib-ol)2 (Xyl)2 (P)3 (Ser/Thr)1 <=> (GalNAc)1 (GlcA)2 (GlcNAc)1 (Man)1 (Rib-ol)2 (Xyl)2 (P)3 (Ser/Thr)1. G13097 + UDP-D-glucuronate <=> G13098 + UDP (R12298, EC 2.4.1.-). Catalysed by glycosyltransferase-like protein LARGE: LARGE2, LARGE1.

[De novo purine biosynthesis, PRPP + glutamine => IMP (module M00048, complete in this genome)]
Step 1: 5-Phospho-alpha-D-ribose 1-diphosphate + L-Glutamine <=> 5-Phosphoribosylamine. 5-Phosphoribosylamine + Diphosphate + L-Glutamate <=> L-Glutamine + 5-Phospho-alpha-D-ribose 1-diphosphate + H2O (R01072, EC 2.4.2.14). Catalysed by amidophosphoribosyltransferase: PPAT (112322246).
Step 2: 5-Phosphoribosylamine <=> 5'-Phosphoribosylglycinamide. ATP + 5-Phosphoribosylamine + Glycine <=> ADP + Orthophosphate + 5'-Phosphoribosylglycinamide (R04144, EC 6.3.4.13). Catalysed by phosphoribosylamine--glycine ligase / phosphoribosylglycinamide formyltransferase / phosphoribosylformylglycinamidine cyclo-ligase: GART (112305577).
Step 3: 5'-Phosphoribosylglycinamide <=> 5'-Phosphoribosyl-N-formylglycinamide. 10-Formyltetrahydrofolate + 5'-Phosphoribosylglycinamide <=> Tetrahydrofolate + 5'-Phosphoribosyl-N-formylglycinamide (R04325, EC 2.1.2.2). Catalysed by phosphoribosylamine--glycine ligase / phosphoribosylglycinamide formyltransferase / phosphoribosylformylglycinamidine cyclo-ligase: GART.
Step 4: 5'-Phosphoribosyl-N-formylglycinamide <=> 2-(Formamido)-N1-(5'-phosphoribosyl)acetamidine. ATP + 5'-Phosphoribosyl-N-formylglycinamide + L-Glutamine + H2O <=> ADP + Orthophosphate + 2-(Formamido)-N1-(5'-phosphoribosyl)acetamidine + L-Glutamate (R04463, EC 6.3.5.3). Catalysed by phosphoribosylformylglycinamidine synthase: PFAS (112308553).
Step 5: 2-(Formamido)-N1-(5'-phosphoribosyl)acetamidine <=> Aminoimidazole ribotide. ATP + 2-(Formamido)-N1-(5'-phosphoribosyl)acetamidine <=> ADP + Orthophosphate + Aminoimidazole ribotide (R04208, EC 6.3.3.1). Catalysed by phosphoribosylamine--glycine ligase / phosphoribosylglycinamide formyltransferase / phosphoribosylformylglycinamidine cyclo-ligase: GART.
Step 6: Aminoimidazole ribotide <=> 5-Carboxyamino-1-(5-phospho-D-ribosyl)imidazole. Reaction R07404. No gene is listed for this step.
Step 7: 5-Carboxyamino-1-(5-phospho-D-ribosyl)imidazole <=> 1-(5-Phospho-D-ribosyl)-5-amino-4-imidazolecarboxylate. Reaction R07405. No gene is listed for this step.
- Alternative to steps 6-7: Aminoimidazole ribotide <=> 1-(5-Phospho-D-ribosyl)-5-amino-4-imidazolecarboxylate. 1-(5-Phospho-D-ribosyl)-5-amino-4-imidazolecarboxylate <=> Aminoimidazole ribotide + CO2 (R04209, EC 4.1.1.21). Catalysed by phosphoribosylaminoimidazole carboxylase / phosphoribosylaminoimidazole-succinocarboxamide synthase: PAICS (112320919), 112322805.
Step 8: 1-(5-Phospho-D-ribosyl)-5-amino-4-imidazolecarboxylate <=> 1-(5'-Phosphoribosyl)-5-amino-4-(N-succinocarboxamide)-imidazole. ATP + 1-(5-Phospho-D-ribosyl)-5-amino-4-imidazolecarboxylate + L-Aspartate <=> ADP + Orthophosphate + 1-(5'-Phosphoribosyl)-5-amino-4-(N-succinocarboxamide)-imidazole (R04591, EC 6.3.2.6). Catalysed by phosphoribosylaminoimidazole carboxylase / phosphoribosylaminoimidazole-succinocarboxamide synthase: PAICS, 112322805.
Step 9: 1-(5'-Phosphoribosyl)-5-amino-4-(N-succinocarboxamide)-imidazole <=> 1-(5'-Phosphoribosyl)-5-amino-4-imidazolecarboxamide. 1-(5'-Phosphoribosyl)-5-amino-4-(N-succinocarboxamide)-imidazole <=> Fumarate + 1-(5'-Phosphoribosyl)-5-amino-4-imidazolecarboxamide (R04559, EC 4.3.2.2). Catalysed by adenylosuccinate lyase: ADSL (112321847).
Step 10: 1-(5'-Phosphoribosyl)-5-amino-4-imidazolecarboxamide <=> 1-(5'-Phosphoribosyl)-5-formamido-4-imidazolecarboxamide. 10-Formyltetrahydrofolate + 1-(5'-Phosphoribosyl)-5-amino-4-imidazolecarboxamide <=> Tetrahydrofolate + 1-(5'-Phosphoribosyl)-5-formamido-4-imidazolecarboxamide (R04560, EC 2.1.2.3). Catalysed by phosphoribosylaminoimidazolecarboxamide formyltransferase / IMP cyclohydrolase: ATIC (112307726).
Step 11: 1-(5'-Phosphoribosyl)-5-formamido-4-imidazolecarboxamide <=> IMP. IMP + H2O <=> 1-(5'-Phosphoribosyl)-5-formamido-4-imidazolecarboxamide (R01127, EC 3.5.4.10). Catalysed by phosphoribosylaminoimidazolecarboxamide formyltransferase / IMP cyclohydrolase: ATIC.

[Lysine degradation, lysine => saccharopine => acetoacetyl-CoA (module M00032, complete in this genome)]
Step 1: L-Lysine <=> N6-(L-1,3-Dicarboxypropyl)-L-lysine. N6-(L-1,3-Dicarboxypropyl)-L-lysine + NADP+ + H2O <=> L-Lysine + 2-Oxoglutarate + NADPH + H+ (R00716, EC 1.5.1.8). Catalysed by alpha-aminoadipic semialdehyde synthase: AASS (112299931).
Step 2: N6-(L-1,3-Dicarboxypropyl)-L-lysine <=> L-2-Aminoadipate 6-semialdehyde. N6-(L-1,3-Dicarboxypropyl)-L-lysine + NAD+ + H2O <=> L-Glutamate + L-2-Aminoadipate 6-semialdehyde + NADH + H+ (R02313, EC 1.5.1.9). Catalysed by alpha-aminoadipic semialdehyde synthase: AASS.
Step 3: L-2-Aminoadipate 6-semialdehyde <=> L-2-Aminoadipate. L-2-Aminoadipate 6-semialdehyde + NAD+ + H2O <=> L-2-Aminoadipate + NADH + H+ (R03102, EC 1.2.1.31). Catalysed by aldehyde dehydrogenase family 7 member A1: ALDH7A1 (112314805). Alternatively: L-2-Aminoadipate 6-semialdehyde + NADP+ + H2O <=> L-2-Aminoadipate + NADPH + H+ (R03103, EC 1.2.1.31). Catalysed by aldehyde dehydrogenase family 7 member A1: ALDH7A1.
Step 4: L-2-Aminoadipate <=> 2-Oxoadipate. L-2-Aminoadipate + 2-Oxoglutarate <=> 2-Oxoadipate + L-Glutamate (R01939, EC 2.6.1.39). Catalysed by kynurenine/2-aminoadipate aminotransferase: AADAT (112312469).
Step 5: 2-Oxoadipate + Enzyme N6-(lipoyl)lysine => [Dihydrolipoyllysine-residue succinyltransferase] S-glutaryldihydrolipoyllysine. 2-Oxoadipate + Enzyme N6-(lipoyl)lysine <=> [Dihydrolipoyllysine-residue succinyltransferase] S-glutaryldihydrolipoyllysine + CO2 (R01940, EC 1.2.4.-). Catalysed by 2-oxoadipate dehydrogenase E1 component: DHTKD1 (112322617). Alternatively: 2-Oxoadipate + Thiamin diphosphate <=> 4-Carboxy-1-hydroxybutyryl-ThPP + CO2 (R13166, EC 1.2.4.-). Catalysed by 2-oxoadipate dehydrogenase E1 component: DHTKD1. Then: 4-Carboxy-1-hydroxybutyryl-ThPP + Enzyme N6-(lipoyl)lysine <=> [Dihydrolipoyllysine-residue succinyltransferase] S-glutaryldihydrolipoyllysine + Thiamin diphosphate (R13167, EC 1.2.4.-). Catalysed by 2-oxoadipate dehydrogenase E1 component: DHTKD1.
Step 6: [Dihydrolipoyllysine-residue succinyltransferase] S-glutaryldihydrolipoyllysine => Glutaryl-CoA. Glutaryl-CoA + Enzyme N6-(dihydrolipoyl)lysine <=> CoA + [Dihydrolipoyllysine-residue succinyltransferase] S-glutaryldihydrolipoyllysine (R02571, EC 2.3.1.61). Catalysed by 2-oxoglutarate dehydrogenase E2 component (dihydrolipoamide succinyltransferase): DLST.
- Alternative to steps 5-6: 2-Oxoadipate <=> Glutaryl-CoA. 2-Oxoadipate + CoA + NAD+ <=> Glutaryl-CoA + CO2 + NADH + H+ (R01933, EC 1.2.1.-). Catalysed by dihydrolipoyl dehydrogenase: DLD; 2-oxoglutarate dehydrogenase E2 component (dihydrolipoamide succinyltransferase): DLST; 2-oxoadipate dehydrogenase E1 component: DHTKD1.
Step 7: New starting compound: Enzyme N6-(dihydrolipoyl)lysine <=> Enzyme N6-(lipoyl)lysine. Reaction R07618 (DLD), as in step 6 of module M00009.
Step 8: From the product of step 6: Glutaryl-CoA <=> Crotonoyl-CoA. Glutaryl-CoA + Electron-transferring flavoprotein <=> Crotonoyl-CoA + Reduced electron-transferring flavoprotein + CO2 (R02488, EC 1.3.8.6). Catalysed by glutaryl-CoA dehydrogenase: GCDH (112301489).
Step 9: Crotonoyl-CoA <=> (S)-3-Hydroxybutanoyl-CoA. Reaction R03026 (ECHS1, EHHADH, HADHA), as in step 26 of module M00087.
Step 10: (S)-3-Hydroxybutanoyl-CoA <=> Acetoacetyl-CoA. Reaction R01975 (HADH, EHHADH), as in step 27 of module M00087.

[Methionine salvage pathway (module M00034, complete in this genome)]
Step 1: L-Methionine <=> S-Adenosyl-L-methionine. Orthophosphate + Diphosphate + S-Adenosyl-L-methionine <=> ATP + L-Methionine + H2O (R00177, EC 2.5.1.6). Catalysed by S-adenosylmethionine synthetase: MAT2A (112302960), MAT1A (112305634), MAT2B (112319682).
Step 2: S-Adenosyl-L-methionine <=> S-Adenosylmethioninamine. S-Adenosyl-L-methionine + H+ <=> S-Adenosylmethioninamine + CO2 (R00178, EC 4.1.1.50). Catalysed by S-adenosylmethionine decarboxylase: AMD1 (112297014), 112305707, 112307187.
Step 3: S-Adenosylmethioninamine <=> 5'-Methylthioadenosine. S-Adenosylmethioninamine + Putrescine <=> 5'-Methylthioadenosine + Spermidine (R01920, EC 2.5.1.16). Catalysed by spermidine synthase: SRM (112299106).
Step 4: 5'-Methylthioadenosine <=> 5-Methylthio-D-ribose. Reaction R01401. No gene is listed for this step.
Step 5: 5-Methylthio-D-ribose <=> S-Methyl-5-thio-D-ribose 1-phosphate. Reaction R04143. No gene is listed for this step.
- Alternative to steps 4-5: 5'-Methylthioadenosine <=> S-Methyl-5-thio-D-ribose 1-phosphate. 5'-Methylthioadenosine + Orthophosphate <=> Adenine + S-Methyl-5-thio-D-ribose 1-phosphate (R01402, EC 2.4.2.28). Catalysed by 5'-methylthioadenosine phosphorylase: MTAP (112302859); purine-nucleoside/S-methyl-5'-thioadenosine phosphorylase / adenosine deaminase: LACC1 (112312846).
Step 6: S-Methyl-5-thio-D-ribose 1-phosphate <=> S-Methyl-5-thio-D-ribulose 1-phosphate (R04420, EC 5.3.1.23). Catalysed by methylthioribose-1-phosphate isomerase: MRI1 (112301498).
Step 7: S-Methyl-5-thio-D-ribulose 1-phosphate <=> 2,3-Diketo-5-methylthiopentyl-1-phosphate. S-Methyl-5-thio-D-ribulose 1-phosphate <=> 2,3-Diketo-5-methylthiopentyl-1-phosphate + H2O (R07392, EC 4.2.1.109). Catalysed by methylthioribulose-1-phosphate dehydratase: APIP (112303340).
Step 8: 2,3-Diketo-5-methylthiopentyl-1-phosphate <=> 2-Hydroxy-3-keto-5-methylthiopentenyl-1-phosphate. Reaction R07393. No gene is listed for this step.
Step 9: 2-Hydroxy-3-keto-5-methylthiopentenyl-1-phosphate <=> 1,2-Dihydroxy-5-(methylthio)pent-1-en-3-one. Reaction R07394. No gene is listed for this step.
- Alternative to steps 8-9: 2,3-Diketo-5-methylthiopentyl-1-phosphate <=> 1,2-Dihydroxy-5-(methylthio)pent-1-en-3-one. 2,3-Diketo-5-methylthiopentyl-1-phosphate + H2O <=> 1,2-Dihydroxy-5-(methylthio)pent-1-en-3-one + Orthophosphate (R07395, EC 3.1.3.77). Catalysed by enolase-phosphatase E1: ENOPH1 (112317657).
Step 10: 1,2-Dihydroxy-5-(methylthio)pent-1-en-3-one <=> 4-Methylthio-2-oxobutanoic acid. 1,2-Dihydroxy-5-(methylthio)pent-1-en-3-one + Oxygen <=> 4-Methylthio-2-oxobutanoic acid + Formate (R07364, EC 1.13.11.54). Catalysed by 1,2-dihydroxy-3-keto-5-methylthiopentene dioxygenase: ADI1 (112297697), 112297698.
Step 11: 4-Methylthio-2-oxobutanoic acid <=> L-Methionine. 4-Methylthio-2-oxobutanoic acid + L-Glutamate <=> L-Methionine + 2-Oxoglutarate (R07396, EC 2.6.1.5). Catalysed by tyrosine aminotransferase: TAT (112300770).

[Leucine degradation, leucine => acetoacetate + acetyl-CoA (module M00036, complete in this genome)]
Step 1: L-Leucine <=> 4-Methyl-2-oxopentanoate. L-Leucine + 2-Oxoglutarate <=> 4-Methyl-2-oxopentanoate + L-Glutamate (R01090, EC 2.6.1.42). Catalysed by branched-chain amino acid aminotransferase: BCAT2 (112310188), BCAT1 (112318409).
